84135.157 (emmamglass/ProbioticsAndWomensHealth): Folate biosynthesis
Organism: Gemella sanguinis
11 reactions and 8 genes.
The model file names no subsystems; reactions are grouped by the subsystem or pathway that their identifiers have in BiGG, VMH, KEGG or MetaCyc, so a group may be only a fragment of its pathway.
Gene identifiers with a prefix, such as gsa:FOC50_08435, appear to be sequence matches in KEGG and can belong to other species.

reaction | equation | compartment | EC | gene rule | PMID
Gtp 8,9-Hydrolase | H2O + GTP -> Formamidopyrimidine nucleoside triphosphate + H+ | cytosol | 3.5.4.16 | gsa:FOC50_08435 or gsa:FOC50_07160 | -
Formamidopyrimidine Nucleoside Triphosphate Amidohydrolase | H2O + Formamidopyrimidine nucleoside triphosphate <-> 2,5-Diaminopyrimidine nucleoside triphosphate + Formate + H+ | cytosol | 3.5.4.16 | gsa:FOC50_08435 or gsa:FOC50_07160 | -
2,5-Diaminopyrimidine Nucleoside Triphosphate Mutase | 2,5-Diaminopyrimidine nucleoside triphosphate <-> 2,5-Diamino-6-(5'-triphosphoryl-3',4'-trihydroxy-2'-oxopentyl)- amino-4-oxopyrimidine | cytosol | 3.5.4.16 | gsa:FOC50_08435 or gsa:FOC50_07160 | -
2-Amino-4-Hydroxy-6-(Erythro-1,2,3-Trihydroxypropyl) Dihydropteridine Triphosphate Hydrolase | 2,5-Diamino-6-(5'-triphosphoryl-3',4'-trihydroxy-2'-oxopentyl)- amino-4-oxopyrimidine -> 7,8-Dihydroneopterin 3'-triphosphate + H2O | cytosol | 3.5.4.16 | gsa:FOC50_08435 or gsa:FOC50_07160 | -
2-Amino-4-Hydroxy-6-(Erythro-1,2,3-Trihydroxypropyl) Dihydropteridine Triphosphate Phosphohydrolase (Alkaline Optimum) | 3 H2O + 7,8-Dihydroneopterin 3'-triphosphate -> 3 Phosphate + 2 H+ + Dihydroneopterin | cytosol | 3.1.3.1 | llm:llmg_1854 | -
Dihydroneopterin Aldolase | Dihydroneopterin <-> Glycolaldehyde + 6-hydroxymethyl dihydropterin | cytosol | 4.1.2.25 | gsa:FOC50_02410 | -
2-amino-4-hydroxy-6-hydroxymethyldihydropteridine diphosphokinase | 6-hydroxymethyl dihydropterin + ATP <-> 2-Amino-4-hydroxy-6-hydroxymethyl-7-8-dihydropteridinediphosphate + AMP + 2 H+ | cytosol | 2.7.6.3 | gsa:FOC50_02405 | -
(2-amino-4-hydroxy-7,8-dihydropteridin-6-yl)methyl-diphosphate:4-aminobenzoate 2-amino-4-hydroxydihydropteridine-6-methenyltransferase | ABEE + 2-Amino-4-hydroxy-6-hydroxymethyl-7-8-dihydropteridinediphosphate -> Dihydropteroate + PPi | cytosol | 2.5.1.15 | gsa:FOC50_03075 | -
2-Amino-4-hydroxy-6-hydroxymethyl-7,8-dihydropteridine:4- | ABEE + 6-hydroxymethyl dihydropterin <-> H2O + Dihydropteroate | cytosol | 2.5.1.15 | gsa:FOC50_03075 | -
7,8-dihydrofolate synthetase | ATP + L-Glutamate + Dihydropteroate -> ADP + Phosphate + H+ + Dihydrofolate | cytosol | 6.3.2.12, 6.3.2.17 | gsa:FOC50_03090 | -
Aminodeoxychorismate Synthase | L-Glutamine + Chorismate <-> ADC + L-Glutamate | cytosol | 2.6.1.85 | hco:LOKO_02855 | -

Genes: gsa:FOC50_02405, gsa:FOC50_08435, gsa:FOC50_07160, gsa:FOC50_02410, hco:LOKO_02855, llm:llmg_1854, gsa:FOC50_03075, gsa:FOC50_03090